AGORA2 Staphylococcus aureus subsp aureus CIG1770: Reactions with no subsystem
Organism: Staphylococcus aureus subsp aureus CIG1770
15 reactions and 21 genes.

- ADP [cytosol] + 4 H+ [extracellular space] + phosphate [cytosol] -> ATP [cytosol] + H2O [cytosol] + 3 H+ [cytosol]. ATP synthase (four protons for one ATP) (EC 3.6.3.14), encoded by unknown genes and DH46_RS18205 and DH46_RS18195 and unknown gene and DH46_RS18200 and DH46_RS18190 and DH46_RS18185 and unknown gene. MetaNetX MNXR81785.
- 2 H+ [cytosol] + 0.5 O2 [cytosol] + Ubiquinol-8 [cytosol] -> H2O [cytosol] + 2 H+ [extracellular space] + Ubiquinone-8 [cytosol]. cytochrome oxidase bd (ubiquinol-8: 2 protons) (EC 1.10.3.14), encoded by 931449.3.1577.peg or 931449.3.1578_19.peg. MetaNetX MNXR55178.
- Hydrogen [cytosol] + 2 H+ [cytosol] + Ubiquinone-8 [cytosol] -> 2 H+ [extracellular space] + Ubiquinol-8 [cytosol]. hydrogenase (ubiquinone-8: 2 protons) (EC 1.12.99.6), encoded by unknown gene and DH46_RS11995 and unknown genes. MetaNetX MNXR69266.
- H+ + NADH + Ubiquinone-8 -> NAD+ + Ubiquinol-8 in the cytosol. NADH dehydrogenase (ubiquinone-8 ) (EC 1.6.5.3), encoded by (DH46_RS11250 or DH46_RS11235) or DH46_RS08870. MetaNetX MNXR83430.
- 2 H+ [cytosol] + Nitrate [cytosol] + Ubiquinol-8 [cytosol] -> H2O [cytosol] + 2 H+ [extracellular space] + Nitrite [cytosol] + Ubiquinone-8 [cytosol]. Nitrate reductase (Ubiquinol-8) (EC 1.7.99.4), encoded by 931449.3.253_3.peg or 931449.3.254_4.peg or 931449.3.255_2.peg or 931449.3.256_1.peg. MetaNetX MNXR55771.
- 5 H+ + 3 NADH + Nitrite -> 2 H2O + 3 NAD+ + Ammonium in the cytosol. nitrite Reductase (NADH) (EC 1.7.1.15), encoded by 931449.3.258_52.peg or 931449.3.259_49.peg. MetaNetX MNXR83471.
- 5 H+ + 3 NADPH + Nitrite -> 2 H2O + 3 NADP+ + Ammonium in the cytosol. Nitrite reductase (NADP) (EC 1.7.1.4), encoded by 931449.3.258_52.peg or 931449.3.259_49.peg. MetaNetX MNXR83472.
- 4 H+ [cytosol] + Menaquinol 8 [cytosol] + 0.5 O2 [cytosol] -> H2O [cytosol] + 4 H+ [extracellular space] + Menaquinone 8 [cytosol]. Cytochrome oxidase, proton pump (Menaquinol) (EC 1.10.3.12), encoded by 931449.3.1550_10.peg or 931449.3.1551_9.peg or 931449.3.1552_11.peg or 931449.3.1553_12.peg.
- H+ + Menaquinone 8 + NADH -> Menaquinol 8 + NAD+ in the cytosol. NADH dehydrogenase (menaquinone-8 & 0 protons) (EC 1.6.5.3), encoded by (DH46_RS11250 or DH46_RS11235) or DH46_RS08870. MetaNetX MNXR83428.
- 2 H+ [cytosol] + Menaquinol 8 [cytosol] + 0.5 O2 [cytosol] -> H2O [cytosol] + 2 H+ [extracellular space] + Menaquinone 8 [cytosol]. cytochrome oxidase bd (menaquinol-8: 2 protons) (EC 1.10.3.12), encoded by 931449.3.1577.peg or 931449.3.1578_19.peg. MetaNetX MNXR68616.
- 0.0079397 10-Formyltetrahydrofolate + 0.0079397 2-Demethylmenaquinone 8 + 0.0079397 5-Methyltetrahydrofolate + 0.0079397 acyl carrier protein + 0.0018061 Peptidoglycan polymer (n subunits) + 0.0079397 Adenosylcobalamin + 0.0018061 Anteisoheptadecanoyllipoteichoic acid (n=24), linked, unsubstituted + 0.0018061 Anteisoheptadecanoyllipoteichoic acid (n=24), linked, N-acetyl-D-glucosamine + 0.0018061 Anteisoheptadecanoyllipoteichoic acid (n=24), linked, D-alanine substituted + 0.0018061 Anteisoheptadecanoyllipoteichoic acid (n=24), linked, glucose substituted + 0.26756 L-alanine + 0.0079397 S-Adenosyl-L-methionine + 0.1934 L-arginine + 0.14833 L-asparagine + 0.14833 L-aspartate + 41.2914 ATP + 0.0079397 calcium(2+) + 0.0079397 Chloride + 0.0085871 cardiolipin (tetraoctadecanoyl, n-C18:0) + 0.0085871 cardiolipin (14-methyl-hexadecanoyl, anteiso-C17) + 0.0085871 cardiolipin (15-methyl-hexadecanoyl, iso-C17) + 0.0079397 CoA + 0.0079397 Co2+ + 0.026124 CTP + 0.0079397 Cu2+ + 0.056954 L-cysteine + 0.018062 dATP + 0.008816 dCTP + 0.008816 dGTP + DNA replication + 0.018062 dTTP + 0.0079397 FAD + 0.0079397 Fe2+ + 0.0079397 Fe3+ + 0.261 L-glutamine + 0.261 L-glutamate + 0.40933 Glycine + 0.0018061 glycerol teichoic acid (n=45), linked, unsubstituted + 0.0018061 glycerol teichoic acid (n=45), linked, D-ala substituted + 0.0018061 glycerol teichoic acid (n=45), linked, glucose substituted + 0.0079397 Reduced glutathione + 0.042403 GTP + 41.257 H+ + 0.081948 L-histidine + 0.0018061 Isoheptadecanoyllipoteichoic acid (n=24), linked, unsubstituted + 0.0018061 Isoheptadecanoyllipoteichoic acid (n=24), linked, N-acetyl-D-glucosamine + 0.0018061 Isoheptadecanoyllipoteichoic acid (n=24), linked, D-alanine substituted + 0.0018061 Isoheptadecanoyllipoteichoic acid (n=24), linked, glucose substituted + 0.27043 L-isoleucine + 0.0079397 potassium + 0.34746 L-leucine + 0.3237 L-lysine + 0.1135 L-methionine + 0.0079397 magnesium + 0.0079397 Mn2+ + 0.0079397 Menaquinone 8 + 0.0079397 NAD+ + 0.0079397 NADP+ + 0.0085871 phosphatidylethanolamine (dioctadecanoyl, n-C18:0) + 0.0085871 Phosphatidylethanolamine (14-methyl-hexadecanoyl, anteiso-C17) + 0.0085871 Phosphatidylethanolamine (15-methyl-hexadecanoyl, iso-C17) + 0.0085871 Phosphatidylglycerol (dioctadecanoyl, n-C18:0) + 0.0085871 Phosphatidylglycerol (14-methyl-hexadecanoyl, anteiso-C17) + 0.0085871 Phosphatidylglycerol (15-methyl-hexadecanoyl, iso-C17) + 0.17619 L-phenylalanine + 0.0079397 Protoheme + 0.16103 L-proline + Protein biosynthesis + 0.0079397 Putrescine + 0.0079397 Pyridoxal 5-phosphate + 0.0079397 Ubiquinone-8 + 0.0079397 Riboflavin + RNA transcription + 0.21675 L-serine + 0.0079397 Siroheme + 0.0079397 sulfate + 0.0079397 Spermidine + 0.0018061 Stearoyllipoteichoic acid (n=24), linked, unsubstituted + 0.0018061 Stearoyllipoteichoic acid (n=24), linked, N-acetyl-D-glucosamine + 0.0018061 Stearoyllipoteichoic acid (n=24), linked, D-alanine substituted + 0.0018061 Stearoyllipoteichoic acid (n=24), linked, glucose substituted + 0.0018061 minor teichoic acid (acetylgalactosamine glucose phosphate, n=30) + 0.001806 teichuronic acid (GlcA + GalNac, 45 repeating unit) + 0.0079397 5,6,7,8-Tetrahydrofolate + 0.0079397 Thiamine diphosphate + 0.18684 L-threonine + 0.054496 L-tryptophan + 0.11104 L-tyrosine + 0.0018061 Undecaprenyl diphosphate + 0.001806 UDP-D-glucuronate + 0.028225 UTP + 0.30772 L-valine + 0.0079397 Zinc -> 0.0072242 Peptidoglycan polymer (n-1 subunits) + 41.257 ADP + 0.0079397 apoprotein + Produced biomass + 0.0079397 Cobinamide + 0.0079397 5,6-Dimethylbenzimidazole + 45.354 H2O + 41.2491 phosphate + 0.1849 Diphosphate in the cytosol. bio1, no gene assigned.
- 2 H+ [cytosol] + Menaquinol 8 [cytosol] + Nitrate [cytosol] -> H2O [cytosol] + 2 H+ [extracellular space] + Menaquinone 8 [cytosol] + Nitrite [cytosol]. Nitrate reductase (Menaquinol-8) (EC 1.7.99.4), encoded by 931449.3.253_3.peg or 931449.3.254_4.peg or 931449.3.255_2.peg or 931449.3.256_1.peg. MetaNetX MNXR69545.
- H+ + Menaquinol 8 + Trimethylamine N-oxide -> H2O + Menaquinone 8 + trimethylamine in the cytosol. Trimethylamine N-oxide reductase (menaquinol 8) (EC 1.6.6.9), no gene assigned. MetaNetX MNXR26708.
- 2-Demethylmenaquinone 8 + H+ + NADH -> 2-Demethylmenaquinol 8 + NAD+ in the cytosol. NADH dehydrogenase (demethylmenaquinone-8 & 0 protons) (EC 1.6.5.3), encoded by (DH46_RS11250 or DH46_RS11235) or DH46_RS08870. MetaNetX MNXR26765.
- 2-Demethylmenaquinol 8 + H+ + Trimethylamine N-oxide -> 2-Demethylmenaquinone 8 + H2O + trimethylamine in the cytosol. Trimethylamine N-oxide reductase (demethylmenaquinol 8) (EC 1.6.6.9), no gene assigned. MetaNetX MNXR26771.